One subsystem of iNP636_Coleaginosus_ATCC20509 (nhungpham1707/Cutaneo_GEM), a genome-scale metabolic model of Yarrowia lipolytica CLIB122: 479 reactions (part 1 of 2).
The model file names no subsystems; reactions are grouped by the subsystem or pathway that their identifiers have in BiGG, VMH, KEGG or MetaCyc, so a group may be only a fragment of its pathway.

reaction | equation | compartment | EC | gene rule | PMID
chitin deacetylase | chitin [[cytoplasm]] + H2O [[cytoplasm]] -> acetate [[cytoplasm]] + chitosan [[cell envelope]] + H+ [[cytoplasm]] | several | - | - | -
acetate transport | acetate [[cytoplasm]] <-> acetate [[nucleus]] | several | - | - | -
acetate transport | acetate [[cytoplasm]] <-> acetate [[mitochondrion]] | several | - | - | -
acetate transport | acetate [[extracellular]] <-> acetate [[cytoplasm]] | several | - | - | -
dihydoorotic acid (ubiquinone-6) | (S)-dihydroorotate [[cytoplasm]] + ubiquinone-6 [[mitochondrion]] -> orotate [[cytoplasm]] + ubiquinol-6 [[mitochondrion]] | several | - | - | -
dolichyl-phosphate D-mannosyltransferase | dolichyl phosphate [[cytoplasm]] + GDP-alpha-D-mannose [[cytoplasm]] -> dolichyl D-mannosyl phosphate [[endoplasmic reticulum]] + GDP [[cytoplasm]] | several | - | - | -
lipid phosphate phosphatase | 1,2-diacylglycerol 3-diphosphate [[cell envelope]] + H2O [[cytoplasm]] -> phosphate [[cytoplasm]] + phosphatidate [[cell envelope]] + 2 H+ [[cell envelope]] | several | - | - | -
phosphatidate transport | phosphatidate [[cell envelope]] <-> phosphatidate [[cytoplasm]] | several | - | - | -
phosphatidate transport | phosphatidate [[cytoplasm]] <-> phosphatidate [[mitochondrion]] | several | - | - | -
phosphatidate transport | phosphatidate [[endoplasmic reticulum]] <-> phosphatidate [[cytoplasm]] | several | - | - | -
phospholipase B | fatty acid [[cell envelope]] + sn-glycero-3-phosphocholine [[cell envelope]] + H+ [[cell envelope]] <-> 1-acylglycerophosphocholine [[cell envelope]] + H2O [[cytoplasm]] | several | - | - | -
phospholipase B | 2 fatty acid [[cell envelope]] + sn-glycero-3-phosphocholine [[cell envelope]] + H+ [[cell envelope]] <-> phosphatidylcholine [[cell envelope]] + 2 H2O [[cytoplasm]] | several | - | - | -
DNF1 flippase | phosphatidylcholine [[cytoplasm]] <-> phosphatidylcholine [[cell envelope]] | several | - | - | -
phospholipase B | 2 fatty acid [[cell envelope]] + glycerophosphatidylethanolamine [[cell envelope]] <-> phosphatidylethanolamine [[cell envelope]] + 2 H2O [[cytoplasm]] | several | - | - | -
DNF1 flippase | phosphatidylethanolamine [[cytoplasm]] <-> phosphatidylethanolamine [[cell envelope]] | several | - | - | -
PI4,5P2:YIL105C binding to TORC2 at plasma membrane | 1D-myo-inositol 4,5-bisphosphate:SLM1 [[cytoplasm]] + AVO1:AVO2:BIT61:LST8:TOR2:TSC11 [[cell envelope]] <-> 1D-myo-inositol 4,5-bisphosphate:AVO1:AVO2:BIT61:LST8:SLM1:TOR2:TSC11 [[cell envelope]] | several | - | - | -
PI4,5P2:YNL047C binding to TORC2 at plasma membrane | 1D-myo-inositol 4,5-bisphosphate:SLM2 [[cytoplasm]] + AVO1:AVO2:BIT61:LST8:TOR2:TSC11 [[cell envelope]] <-> 1D-myo-inositol 4,5-bisphosphate:AVO1:AVO2:BIT61:LST8:SLM2:TOR2:TSC11 [[cell envelope]] | several | - | - | -
polyphosphatidylinositol phosphatase | 1-phosphatidyl-1D-myo-inositol 3,5-bisphosphate [[cell envelope]] + H2O [[cytoplasm]] <-> 1-phosphatidyl-1D-myo-inositol 3-phosphate [[cell envelope]] + phosphate [[cytoplasm]] + 2 H+ [[cell envelope]] | several | - | - | -
polyphosphatidylinositol phosphatase | 1-phosphatidyl-1D-myo-inositol 3-phosphate [[cell envelope]] + H2O [[cytoplasm]] <-> 1-phosphatidyl-1D-myo-inositol [[cell envelope]] + phosphate [[cytoplasm]] + 2 H+ [[cell envelope]] | several | - | - | -
polyphosphatidylinositol phosphatase | 1-phosphatidyl-1D-myo-inositol 4-phosphate [[cell envelope]] + H2O [[cytoplasm]] <-> 1-phosphatidyl-1D-myo-inositol [[cell envelope]] + phosphate [[cytoplasm]] + 2 H+ [[cell envelope]] | several | - | - | -
phosphatidylinositol 4-kinase | 1-phosphatidyl-1D-myo-inositol [[cell envelope]] + ATP [[cytoplasm]] -> 1-phosphatidyl-1D-myo-inositol 4-phosphate [[cell envelope]] + ADP [[cytoplasm]] | several | - | - | -
phosphatidylinositol 4,5-bisphosphate 5-phosphatase | 1-phosphatidyl-1D-myo-inositol 4,5-bisphosphate [[cell envelope]] + H2O [[cytoplasm]] <-> 1-phosphatidyl-1D-myo-inositol 4-phosphate [[cell envelope]] + phosphate [[cytoplasm]] + 2 H+ [[cell envelope]] | several | - | - | -
phosphatidylinositol-4-phosphate 5-kinase | 1-phosphatidyl-1D-myo-inositol 4-phosphate [[cell envelope]] + ATP [[cytoplasm]] -> 1-phosphatidyl-1D-myo-inositol 4,5-bisphosphate [[cell envelope]] + ADP [[cytoplasm]] | several | - | - | -
steryl ester hydrolase | fatty acid [[cell envelope]] + fecosterol [[cell envelope]] <-> fecosterol ester [[cell envelope]] + H2O [[cytoplasm]] | several | - | - | -
taurcholate via ABC system | ATP [[vacuole]] + taurocholic acid [[cytoplasm]] + H2O [[vacuole]] -> ADP [[vacuole]] + phosphate [[vacuole]] + taurocholic acid [[vacuole]] + H+ [[vacuole]] | several | - | - | -
triacylglycerol lipase | diglyceride [[lipid particle]] + fatty acid [[lipid particle]] <-> triglyceride [[lipid particle]] + H2O [[cytoplasm]] | several | - | - | -
(1->3)-beta-D-glucan transport | (1->3)-beta-D-glucan [[cell envelope]] <-> (1->3)-beta-D-glucan [[cytoplasm]] | several | - | - | -
(R,R)-butanediol transport | (R,R)-2,3-butanediol [[cytoplasm]] <-> (R,R)-2,3-butanediol [[extracellular]] | several | - | - | -
1-phosphatidyl-1D-myo-inositol 4,5-bisphosphate transport | 1-phosphatidyl-1D-myo-inositol 4,5-bisphosphate [[cytoplasm]] <-> 1-phosphatidyl-1D-myo-inositol 4,5-bisphosphate [[nucleus]] | several | - | - | -
1-phosphatidyl-1D-myo-inositol 4-phosphate transport | 1-phosphatidyl-1D-myo-inositol 4-phosphate [[cytoplasm]] <-> 1-phosphatidyl-1D-myo-inositol 4-phosphate [[nucleus]] | several | - | - | -
1-phosphatidyl-1D-myo-inositol transport | 1-phosphatidyl-1D-myo-inositol [[mitochondrion]] <-> 1-phosphatidyl-1D-myo-inositol [[cytoplasm]] | several | - | - | -
1-phosphatidyl-1D-myo-inositol transport | 1-phosphatidyl-1D-myo-inositol [[cytoplasm]] <-> 1-phosphatidyl-1D-myo-inositol [[nucleus]] | several | - | - | -
1D-myo-inositol 1,3,4,5,6-pentakisphosphate diffusion | myo-inositol 1,3,4,5,6-pentakisphosphate [[cytoplasm]] <-> myo-inositol 1,3,4,5,6-pentakisphosphate [[nucleus]] | several | - | - | -
1D-myo-inositol 1-phosphate transport | 1D-myo-inositol 1-phosphate [[cytoplasm]] <-> 1D-myo-inositol 1-phosphate [Golgi] [[Golgi]] | several | - | - | -
2-dehydro-3-deoxy-D-arabino-heptonate7-phohsphate transport | 7-phospho-2-dehydro-3-deoxy-D-arabino-heptonic acid [[cytoplasm]] <-> 7-phospho-2-dehydro-3-deoxy-D-arabino-heptonic acid [[mitochondrion]] | several | - | - | -
2-dehydropantoate transport | 2-dehydropantoate [[cytoplasm]] <-> 2-dehydropantoate [[mitochondrion]] | several | - | - | -
2-hydroxybutyrate transport | 2-hydroxybutyric acid [[extracellular]] + H+ [[extracellular]] <-> 2-hydroxybutyric acid [[cytoplasm]] + H+ [[cytoplasm]] | several | - | - | -
2-isopropylmalate transport | 2-isopropylmalate [[cytoplasm]] <-> 2-isopropylmalate [[extracellular]] | several | - | - | -
2-isopropylmalate transport | 2-isopropylmalate [[cytoplasm]] <-> 2-isopropylmalate [[mitochondrion]] | several | - | - | -
2-methyl-1-butanol transport | 2-methylbutanol [[cytoplasm]] <-> 2-methylbutanol [[extracellular]] | several | - | - | -
2-methyl-1-butanol transport | 2-methylbutanol [[cytoplasm]] <-> 2-methylbutanol [[mitochondrion]] | several | - | - | -
2-methylbutanal transport | 2-methylbutanal [[cytoplasm]] <-> 2-methylbutanal [[extracellular]] | several | - | - | -
2-methylbutanal transport | 2-methylbutanal [[cytoplasm]] <-> 2-methylbutanal [[mitochondrion]] | several | - | - | -
2-methylbutyl transport | 2-methylbutyl acetate [[cytoplasm]] -> 2-methylbutyl acetate [[extracellular]] | several | - | - | -
2-methylpropanal transport | isobutyraldehyde [[cytoplasm]] <-> isobutyraldehyde [[extracellular]] | several | - | - | -
2-methylpropanal transport | isobutyraldehyde [[cytoplasm]] <-> isobutyraldehyde [[mitochondrion]] | several | - | - | -
2-oxobutanoate transporter | 2-oxobutanoate [[cytoplasm]] <-> 2-oxobutanoate [[mitochondrion]] | several | - | - | -
2-phenylethanol transport | 2-phenylethanol [[extracellular]] <-> 2-phenylethanol [[cytoplasm]] | several | - | - | -
2-phenylethanol transport | 2-phenylethanol [[mitochondrion]] <-> 2-phenylethanol [[cytoplasm]] | several | - | - | -
3-(4-hydroxyphenyl)pyruvate transport | 3-(4-hydroxyphenyl)pyruvate [[cytoplasm]] + H+ [[cytoplasm]] <-> 3-(4-hydroxyphenyl)pyruvate [[mitochondrion]] + H+ [[mitochondrion]] | several | - | - | -
3-(4-hydroxyphenyl)pyruvate transport | 3-(4-hydroxyphenyl)pyruvate [[cytoplasm]] + H+ [[cytoplasm]] <-> 3-(4-hydroxyphenyl)pyruvate [[peroxisome]] + H+ [[peroxisome]] | several | - | - | -
3-carboxy-4-methyl-2-oxopentanoate transport | (2S)-2-isopropyl-3-oxosuccinate(2-) [[cytoplasm]] <-> (2S)-2-isopropyl-3-oxosuccinate(2-) [[mitochondrion]] | several | - | - | -
3-hexaprenyl-4,5-dihydroxybenzoate transport | 3-hexaprenyl-4,5-dihydroxybenzoic acid [[cytoplasm]] <-> 3-hexaprenyl-4,5-dihydroxybenzoic acid [[mitochondrion]] | several | - | - | -
3-methyl-2-oxopentanoate transport | 3-methyl-2-oxobutanoate [[cytoplasm]] <-> 3-methyl-2-oxobutanoate [[mitochondrion]] | several | - | - | -
3-methyl-oxopentanoate trasport | (S)-3-methyl-2-oxopentanoate [[extracellular]] <-> (S)-3-methyl-2-oxopentanoate [[cytoplasm]] | several | - | - | -
3-methyl-2-oxopentanoate transport | (S)-3-methyl-2-oxopentanoate [[cytoplasm]] <-> (S)-3-methyl-2-oxopentanoate [[mitochondrion]] | several | - | - | -
3-methylbutanal transport | 3-methylbutanal [[cytoplasm]] <-> 3-methylbutanal [[extracellular]] | several | - | - | -
3-methylbutanal transport | 3-methylbutanal [[cytoplasm]] <-> 3-methylbutanal [[mitochondrion]] | several | - | - | -
3-octaprenyl-4-hydroxybenzoate transport | 3-hexaprenyl-4-hydroxybenzoic acid [[cytoplasm]] <-> 3-hexaprenyl-4-hydroxybenzoic acid [[mitochondrion]] | several | - | - | -
4-aminobenzoate transport | 4-aminobenzoate [[cytoplasm]] <-> 4-aminobenzoate [[extracellular]] | several | - | - | -
4-aminobenzoate transport | 4-aminobenzoate [[cytoplasm]] <-> 4-aminobenzoate [[mitochondrion]] | several | - | - | -
4-aminobutyrate transport | gamma-aminobutyrate [[extracellular]] + H+ [[extracellular]] <-> gamma-aminobutyrate [[cytoplasm]] + H+ [[cytoplasm]] | several | - | - | -
4-aminobutyrate transport | gamma-aminobutyrate [[cytoplasm]] <-> gamma-aminobutyrate [[mitochondrion]] | several | - | - | -
4-hydroxy-2-oxoglutarate transport | 4-hydroxy-2-oxoglutarate(2-) [[cytoplasm]] <-> 4-hydroxy-2-oxoglutarate(2-) [[mitochondrion]] | several | - | - | -
4-hydroxy-2-oxoglutarate transport | 4-hydroxy-2-oxoglutarate(2-) [[cytoplasm]] <-> 4-hydroxy-2-oxoglutarate(2-) [[peroxisome]] | several | - | - | -
4-hydroxybenzoate transport | 4-hydroxybenzoate [[cytoplasm]] <-> 4-hydroxybenzoate [[mitochondrion]] | several | - | - | -
5-aminolevulinate transport | 5-aminolevulinate [[extracellular]] + H+ [[extracellular]] -> 5-aminolevulinate [[cytoplasm]] + H+ [[cytoplasm]] | several | - | - | -
5-aminolevulinate transport | 5-aminolevulinate [[cytoplasm]] <-> 5-aminolevulinate [[mitochondrion]] | several | - | - | -
6-phospho-D-glucono-1,5-lactone transport | 6-O-phosphono-D-glucono-1,5-lactone [[cytoplasm]] <-> 6-O-phosphono-D-glucono-1,5-lactone [[endoplasmic reticulum]] | several | - | - | -
7,8-diaminononanoate transport | 7,8-diaminononanoate [[extracellular]] + H+ [[extracellular]] <-> 7,8-diaminononanoate [[cytoplasm]] + H+ [[cytoplasm]] | several | - | - | -
8-Amino-7-oxononanoate transport | 8-amino-7-oxononanoate [[extracellular]] + H+ [[extracellular]] <-> 8-amino-7-oxononanoate [[cytoplasm]] + H+ [[cytoplasm]] | several | - | - | -
acetaldehyde transport | acetaldehyde [[mitochondrion]] <-> acetaldehyde [[cytoplasm]] | several | - | - | -
acetaldehyde transport | acetaldehyde [[extracellular]] <-> acetaldehyde [[cytoplasm]] | several | - | - | -
acetic ester transport | ethyl acetate [[cytoplasm]] -> ethyl acetate [[extracellular]] | several | - | - | -
acetyl-CoA transport | acetyl-CoA [[cytoplasm]] <-> acetyl-CoA [[nucleus]] | several | - | - | -
acetylcarnitine transport | O-acetylcarnitine [[peroxisome]] -> O-acetylcarnitine [[cytoplasm]] | several | - | - | -
carnithine-acetylcarnithine carrier | (R)-carnitine [[mitochondrion]] + O-acetylcarnitine [[cytoplasm]] -> (R)-carnitine [[cytoplasm]] + O-acetylcarnitine [[mitochondrion]] | several | - | - | -
carnitine transport | (R)-carnitine [[cytoplasm]] -> (R)-carnitine [[peroxisome]] | several | - | - | -
carnitine-acetylcarnitine carrier | (R)-carnitine [[cytoplasm]] + O-acetylcarnitine [[peroxisome]] -> (R)-carnitine [[peroxisome]] + O-acetylcarnitine [[cytoplasm]] | several | - | - | -
O-acetylcarnintine transport into mitochondria | O-acetylcarnitine [[cytoplasm]] -> O-acetylcarnitine [[mitochondrion]] | several | - | - | -
L-carnitine transport | (R)-carnitine [[extracellular]] <-> (R)-carnitine [[cytoplasm]] | several | - | - | -
adenine transport | adenine [[extracellular]] + H+ [[extracellular]] -> adenine [[cytoplasm]] + H+ [[cytoplasm]] | several | - | - | -
adenine transport | adenine [[cytoplasm]] <-> adenine [[mitochondrion]] | several | - | - | -
adenosine transport | adenosine [[extracellular]] + H+ [[extracellular]] -> adenosine [[cytoplasm]] + H+ [[cytoplasm]] | several | - | - | -
ADP transport | ADP [[cytoplasm]] <-> ADP [[nucleus]] | several | - | - | -
ADP transport | ADP [[cytoplasm]] <-> ADP [[endoplasmic reticulum]] | several | - | - | -
ADP/ATP transporter | ADP [[cytoplasm]] + ATP [[mitochondrion]] + H+ [[cytoplasm]] -> ADP [[mitochondrion]] + ATP [[cytoplasm]] + H+ [[mitochondrion]] | several | - | - | -
ADP/ATP transporter | ADP [[peroxisome]] + ATP [[cytoplasm]] + H+ [[peroxisome]] -> ADP [[cytoplasm]] + ATP [[peroxisome]] + H+ [[cytoplasm]] | several | - | - | -
ADPribose diffusion | ADP-ribose [[cytoplasm]] <-> ADP-ribose [[nucleus]] | several | - | - | -
allantoate uniport | allantoate [[extracellular]] -> allantoate [[cytoplasm]] | several | - | - | -
allantoin uniport | allantoin [[extracellular]] -> allantoin [[cytoplasm]] | several | - | - | -
ammonia transport | ammonium [[cytoplasm]] <-> ammonium [[nucleus]] | several | - | - | -
ammonia transport | ammonium [[extracellular]] <-> ammonium [[cytoplasm]] | several | - | - | -
AMP transport | AMP [[cytoplasm]] <-> AMP [[peroxisome]] | several | - | - | -
AMP transport | AMP [[nucleus]] <-> AMP [[cytoplasm]] | several | - | - | -
AMP/ATP transporter | AMP [[peroxisome]] + ATP [[cytoplasm]] + H+ [[peroxisome]] -> AMP [[cytoplasm]] + ATP [[peroxisome]] + H+ [[cytoplasm]] | several | - | - | -
ATP diffusion | ATP [[cytoplasm]] -> ATP [[nucleus]] | several | - | - | -
ATP transport | ATP [[cytoplasm]] -> ATP [[endoplasmic reticulum]] | several | - | - | -
ATP transport | ATP [[cytoplasm]] -> ATP [[peroxisome]] | several | - | - | -
bicarbonate transport | bicarbonate [[cytoplasm]] <-> bicarbonate [[nucleus]] | several | - | - | -
biotin uptake | biotin [[extracellular]] + H+ [[extracellular]] -> biotin [[cytoplasm]] + H+ [[cytoplasm]] | several | - | - | -
CDP transport | CDP [[cytoplasm]] <-> CDP [[nucleus]] | several | - | - | -
ceramide-2' (sphinganine:n-C24:0OH) transport | ceramide-2' (C24) [[endoplasmic reticulum]] <-> ceramide-2' (C24) [Golgi] [[Golgi]] | several | - | - | -
ceramide-2' (sphinganine:n-C26:0OH) transport | ceramide-2' (C26) [[endoplasmic reticulum]] <-> ceramide-2' (C26) [Golgi] [[Golgi]] | several | - | - | -
ceramide-3 (Phytosphingosine:n-C24:0OH) transport | ceramide-3 (C24) [[endoplasmic reticulum]] <-> ceramide-3 (C24) [Golgi] [[Golgi]] | several | - | - | -
ceramide-3 (Phytosphingosine:n-C26:0OH) transport | ceramide-3 (C26) [[endoplasmic reticulum]] <-> ceramide-3 (C26) [Golgi] [[Golgi]] | several | - | - | -
choline transport | choline [[cell envelope]] <-> choline [[cytoplasm]] | several | - | - | -
citrate transport | citrate(3-) [[extracellular]] + H+ [[extracellular]] <-> citrate(3-) [[cytoplasm]] + H+ [[cytoplasm]] | several | - | - | -
citrate transport | (S)-malate [[mitochondrion]] + citrate(3-) [[cytoplasm]] <-> (S)-malate [[cytoplasm]] + citrate(3-) [[mitochondrion]] | several | - | - | -
alpha-ketoglutarate/malate transporter | (S)-malate [[extracellular]] + 2-oxoglutarate [[cytoplasm]] <-> (S)-malate [[cytoplasm]] + 2-oxoglutarate [[extracellular]] | several | - | - | -
citrate/malate antiport | (S)-malate [[cytoplasm]] + citrate(3-) [[peroxisome]] <-> (S)-malate [[peroxisome]] + citrate(3-) [[cytoplasm]] | several | - | - | -
malate/oxaloacetate shuttle | (S)-malate [[peroxisome]] + oxaloacetate(2-) [[cytoplasm]] <-> (S)-malate [[cytoplasm]] + oxaloacetate(2-) [[peroxisome]] | several | - | - | -
L-malate transport | (S)-malate [[extracellular]] + H+ [[extracellular]] <-> (S)-malate [[cytoplasm]] + H+ [[cytoplasm]] | several | - | - | -
malate transport | (S)-malate [[cytoplasm]] + phosphate [[mitochondrion]] <-> (S)-malate [[mitochondrion]] + phosphate [[cytoplasm]] | several | - | - | -
citrate transport | citrate(3-) [[cytoplasm]] + phosphoenolpyruvate [[mitochondrion]] <-> citrate(3-) [[mitochondrion]] + phosphoenolpyruvate [[cytoplasm]] | several | - | - | -
citrate transport | citrate(3-) [[cytoplasm]] + isocitrate(3-) [[mitochondrion]] <-> citrate(3-) [[mitochondrion]] + isocitrate(3-) [[cytoplasm]] | several | - | - | -
AKG transporter, mitochonrial | 2-oxoglutarate [[cytoplasm]] + citrate(3-) [[mitochondrion]] -> 2-oxoglutarate [[mitochondrion]] + citrate(3-) [[cytoplasm]] | several | - | - | -
2-oxoadipate and 2-oxoglutarate transport | 2-oxoadipic acid [[cytoplasm]] + 2-oxoglutarate [[mitochondrion]] <-> 2-oxoadipic acid [[mitochondrion]] + 2-oxoglutarate [[cytoplasm]] | several | - | - | -
2-oxoadipate transport | 2-oxoadipic acid [[mitochondrion]] -> 2-oxoadipic acid [[cytoplasm]] | several | - | - | -
2-oxoglutarate transport | 2-oxoglutarate [[cytoplasm]] + H+ [[cytoplasm]] <-> 2-oxoglutarate [[nucleus]] + H+ [[nucleus]] | several | - | - | -
2-oxoglutarate transport | 2-oxoglutarate [[extracellular]] + H+ [[extracellular]] <-> 2-oxoglutarate [[cytoplasm]] + H+ [[cytoplasm]] | several | - | - | -
AKG transporter, peroxisome | 2-oxoglutarate [[cytoplasm]] <-> 2-oxoglutarate [[peroxisome]] | several | - | - | -
citrate/isocitrate antiport | citrate(3-) [[cytoplasm]] + isocitrate(3-) [[peroxisome]] <-> citrate(3-) [[peroxisome]] + isocitrate(3-) [[cytoplasm]] | several | - | - | -
CMP transport | CMP [[cytoplasm]] <-> CMP [[mitochondrion]] | several | - | - | -
CO2 transport | CO2 [[cytoplasm]] <-> CO2 [[endoplasmic reticulum]] | several | - | - | -
CO2 transport | CO2 [[cytoplasm]] <-> carbon dioxide [Golgi] [[Golgi]] | several | - | - | -
CO2 transport | CO2 [[cytoplasm]] <-> CO2 [[vacuole]] | several | - | - | -
CO2 transport | CO2 [[nucleus]] <-> CO2 [[cytoplasm]] | several | - | - | -
CO2 transport | CO2 [[cytoplasm]] <-> CO2 [[peroxisome]] | several | - | - | -
CO2 transport | CO2 [[cytoplasm]] <-> CO2 [[mitochondrion]] | several | - | - | -
CO2 transport | CO2 [[extracellular]] <-> CO2 [[cytoplasm]] | several | - | - | -
coenzyme A transport | CoA [[cytoplasm]] <-> CoA [[endoplasmic reticulum]] | several | - | - | -
coenzyme A transport | CoA [[cytoplasm]] <-> CoA [[nucleus]] | several | - | - | -
CTP transport | CTP [[cytoplasm]] <-> CTP [[mitochondrion]] | several | - | - | -
CTP/CMP antiport | CMP [[mitochondrion]] + CTP [[cytoplasm]] + 2 H+ [[cytoplasm]] -> CMP [[cytoplasm]] + CTP [[mitochondrion]] + 2 H+ [[mitochondrion]] | several | - | - | -
cytidine transport | cytidine [[extracellular]] + H+ [[extracellular]] -> cytidine [[cytoplasm]] + H+ [[cytoplasm]] | several | - | - | -
cytosine transport | cytosine [[extracellular]] + H+ [[extracellular]] -> cytosine [[cytoplasm]] + H+ [[cytoplasm]] | several | - | - | -
D-arabinose transport | D-arabinose [[extracellular]] <-> D-arabinose [[cytoplasm]] | several | - | - | -
D-erythrose 4-phosphate transport | D-erythrose 4-phosphate(2-) [[cytoplasm]] <-> D-erythrose 4-phosphate(2-) [[mitochondrion]] | several | - | - | -
D-fructose transport | D-fructose [[extracellular]] + H+ [[extracellular]] -> D-fructose [[cytoplasm]] + H+ [[cytoplasm]] | several | - | - | -
D-galactose transport | D-galactose [[extracellular]] + H+ [[extracellular]] -> D-galactose [[cytoplasm]] + H+ [[cytoplasm]] | several | - | - | -
D-glucosamine 6-phosphate uniport | alpha-D-glucosamine 6-phosphate [[extracellular]] <-> alpha-D-glucosamine 6-phosphate [[cytoplasm]] | several | - | - | -
D-lactate transport | (R)-lactate [[extracellular]] + H+ [[extracellular]] <-> (R)-lactate [[cytoplasm]] + H+ [[cytoplasm]] | several | - | - | -
(R)-lactate:ferricytochrome-c 2-oxidoreductase | (R)-lactate [[cytoplasm]] + 2 ferricytochrome c [[mitochondrion]] -> 2 ferrocytochrome c [[mitochondrion]] + pyruvate [[cytoplasm]] | several | - | - | -
D-lactate/pyruvate antiport | (R)-lactate [[cytoplasm]] + pyruvate [[mitochondrion]] <-> (R)-lactate [[mitochondrion]] + pyruvate [[cytoplasm]] | several | - | - | -
D-lactate transport | (R)-lactate [[cytoplasm]] + H+ [[cytoplasm]] <-> (R)-lactate [[mitochondrion]] + H+ [[mitochondrion]] | several | - | - | -
pyruvate transport | pyruvate [[cytoplasm]] + H+ [[cytoplasm]] <-> pyruvate [[mitochondrion]] + H+ [[mitochondrion]] | several | - | - | -
pyruvate transport | pyruvate [[cytoplasm]] + H+ [[cytoplasm]] <-> pyruvate [[peroxisome]] + H+ [[peroxisome]] | several | - | - | -
D-mannose transport | D-mannose [[extracellular]] + H+ [[extracellular]] -> D-mannose [[cytoplasm]] + H+ [[cytoplasm]] | several | - | - | -
D-sorbitol transport | D-glucitol [[extracellular]] <-> D-glucitol [[cytoplasm]] | several | - | - | -
D-xylose transport | D-xylose [[extracellular]] <-> D-xylose [[cytoplasm]] | several | - | - | -
dADP transport | dADP [[cytoplasm]] <-> dADP [[nucleus]] | several | - | - | -
dCDP transport | dCDP [[cytoplasm]] <-> dCDP [[nucleus]] | several | - | - | -
deamino-NAD+ diffusion | deamido-NAD(+) [[cytoplasm]] <-> deamido-NAD(+) [[nucleus]] | several | - | - | -
deoxyadenosine transport | 2'-deoxyadenosine [[extracellular]] + H+ [[extracellular]] -> 2'-deoxyadenosine [[cytoplasm]] + H+ [[cytoplasm]] | several | - | - | -
deoxycytidine transport | deoxycytidine [[extracellular]] + H+ [[extracellular]] -> deoxycytidine [[cytoplasm]] + H+ [[cytoplasm]] | several | - | - | -
deoxyguanosine transport | 2'-deoxyguanosine [[extracellular]] + H+ [[extracellular]] -> 2'-deoxyguanosine [[cytoplasm]] + H+ [[cytoplasm]] | several | - | - | -
deoxyinosine transport | 2'-deoxyinosine [[extracellular]] + H+ [[extracellular]] -> 2'-deoxyinosine [[cytoplasm]] + H+ [[cytoplasm]] | several | - | - | -
deoxyuridine transport | 2'-deoxyuridine [[extracellular]] + H+ [[extracellular]] -> 2'-deoxyuridine [[cytoplasm]] + H+ [[cytoplasm]] | several | - | - | -
dGDP transport | dGDP [[cytoplasm]] <-> dGDP [[nucleus]] | several | - | - | -
dhnpt transport | 7,8-dihydroneopterin [[cytoplasm]] <-> 7,8-dihydroneopterin [[mitochondrion]] | several | - | - | -
diglyceride transport | diglyceride [[cytoplasm]] <-> diglyceride [[nucleus]] | several | - | - | -
dihydrofolate transport | dihydrofolic acid [[cytoplasm]] <-> dihydrofolic acid [[mitochondrion]] | several | - | - | -
dihydropteroate transport | 7,8-dihydropteroate [[cytoplasm]] <-> 7,8-dihydropteroate [[mitochondrion]] | several | - | - | -
dihydroxyacetone phosphate transport | dihydroxyacetone phosphate [[mitochondrion]] -> dihydroxyacetone phosphate [[cytoplasm]] | several | - | - | -
diphosphate transport | pyrophosphate [[cytoplasm]] <-> pyrophosphate [[peroxisome]] | several | - | - | -
DNF1 flippase | phosphatidyl-L-serine [[cytoplasm]] <-> phosphatidyl-L-serine [[cell envelope]] | several | - | - | -
dolichol phosphate transport | dolichyl phosphate [[cytoplasm]] + H+ [[cytoplasm]] <-> dolichyl phosphate [[endoplasmic reticulum]] + H+ [[endoplasmic reticulum]] | several | - | - | -
dTTP uniport | dTTP [[extracellular]] <-> dTTP [[cytoplasm]] | several | - | - | -
dUDP diffusion | dUDP [[cytoplasm]] <-> dUDP [[nucleus]] | several | - | - | -
dUMP transport | dUMP [[cytoplasm]] <-> dUMP [[nucleus]] | several | - | - | -
episterol transport | episterol [[extracellular]] <-> episterol [[cytoplasm]] | several | - | - | -
ergosta-5,6,22,24,(28)-tetraen-3beta-ol transport | ergosta-5,7,22,24(28)-tetraen-3beta-ol [[cytoplasm]] <-> ergosta-5,7,22,24(28)-tetraen-3beta-ol [[endoplasmic reticulum]] | several | - | - | -
ergosterol ester transport | ergosterol ester [[cytoplasm]] <-> ergosterol ester [[lipid particle]] | several | - | - | -
ergosterol ester transport | ergosterol ester [[cytoplasm]] <-> ergosterol ester [[cell envelope]] | several | - | - | -
steryl ester hydrolase | ergosterol [[cell envelope]] + fatty acid [[cell envelope]] <-> ergosterol ester [[cell envelope]] + H2O [[cytoplasm]] | several | - | - | -
ergosterol transport | ergosterol [[endoplasmic reticulum]] <-> ergosterol [[cytoplasm]] | several | - | - | -
ergosterol transport | ergosterol [[extracellular]] <-> ergosterol [[cytoplasm]] | several | - | - | -
ergosterol transport | ergosterol [[cell envelope]] <-> ergosterol [[cytoplasm]] | several | - | - | -
ergosterol transport | ergosterol [[cytoplasm]] <-> ergosterol [[lipid particle]] | several | - | - | -
ergosterol transport | ergosterol [[cytoplasm]] <-> ergosterol [[cell envelope]] | several | - | - | -
ethanol transport | ethanol [[cytoplasm]] <-> ethanol [[extracellular]] | several | - | - | -
ethanol transport | ethanol [[cytoplasm]] <-> ethanol [[mitochondrion]] | several | - | - | -
fad/FMN antiport | FAD [[cytoplasm]] + FMN [[mitochondrion]] -> FAD [[mitochondrion]] + FMN [[cytoplasm]] | several | - | - | -
fadH2 transport | FADH2 [[cytoplasm]] <-> FADH2 [[mitochondrion]] | several | - | - | -
farnesyl diphosphate transport | 2-trans,6-trans-farnesyl diphosphate [[cytoplasm]] <-> 2-trans,6-trans-farnesyl diphosphate [[mitochondrion]] | several | - | - | -
fatty acid transport | hexacosanoyl-CoA [[cytoplasm]] <-> hexacosanoyl-CoA [[peroxisome]] | several | - | - | -
fatty acid transport | tetracosanoyl-CoA [[cytoplasm]] <-> tetracosanoyl-CoA [[peroxisome]] | several | - | - | -
fatty acid transport | decanoate [[cytoplasm]] -> decanoate [[peroxisome]] | several | - | - | -
fatty acid transport | laurate [[cytoplasm]] -> laurate [[peroxisome]] | several | - | - | -
fatty acid transport | myristoleate [[cytoplasm]] -> myristoleate [[peroxisome]] | several | - | - | -
fatty acid transport | octanoate [[cytoplasm]] -> octanoate [[peroxisome]] | several | - | - | -
fatty acid transport | myristate [[extracellular]] <-> myristate [[cytoplasm]] | several | - | - | -
fatty acid transport | myristate [[cytoplasm]] -> myristate [[peroxisome]] | several | - | - | -
fatty acid transport via ABC system | ATP [[peroxisome]] + myristoyl-CoA [[cytoplasm]] + H2O [[peroxisome]] -> ADP [[peroxisome]] + myristoyl-CoA [[peroxisome]] + phosphate [[peroxisome]] + H+ [[peroxisome]] | several | - | - | -
fatty acid transport via ABC system | ATP [[peroxisome]] + tetradecenoyl-CoA [[cytoplasm]] + H2O [[peroxisome]] -> ADP [[peroxisome]] + phosphate [[peroxisome]] + tetradecenoyl-CoA [[peroxisome]] + H+ [[peroxisome]] | several | - | - | -
fatty acyl-CoA transport via ABC system | ATP [[peroxisome]] + palmitoyl-CoA [[cytoplasm]] + H2O [[peroxisome]] -> ADP [[peroxisome]] + palmitoyl-CoA [[peroxisome]] + phosphate [[peroxisome]] + H+ [[peroxisome]] | several | - | - | -
fatty acyl-CoA transport via ABC system | ATP [[peroxisome]] + hexadec-2-enoyl-CoA [[cytoplasm]] + H2O [[peroxisome]] -> ADP [[peroxisome]] + hexadec-2-enoyl-CoA [[peroxisome]] + phosphate [[peroxisome]] + H+ [[peroxisome]] | several | - | - | -
fatty acyl-CoA transport via ABC system | ATP [[peroxisome]] + oleoyl-CoA [[cytoplasm]] + H2O [[peroxisome]] -> ADP [[peroxisome]] + oleoyl-CoA [[peroxisome]] + phosphate [[peroxisome]] + H+ [[peroxisome]] | several | - | - | -
fatty acyl-CoA transport via ABC system | ATP [[peroxisome]] + octadec-9-ynoyl-CoA [[cytoplasm]] + H2O [[peroxisome]] -> ADP [[peroxisome]] + octadec-9-ynoyl-CoA [[peroxisome]] + phosphate [[peroxisome]] + H+ [[peroxisome]] | several | - | - | -
fatty acyl-CoA transport via ABC system | ATP [[peroxisome]] + stearoyl-CoA [[cytoplasm]] + H2O [[peroxisome]] -> ADP [[peroxisome]] + phosphate [[peroxisome]] + stearoyl-CoA [[peroxisome]] + H+ [[peroxisome]] | several | - | - | -
fatty-acyl-ACP transport | lauroyl-[acyl-carrier protein] [[mitochondrion]] -> lauroyl-[acyl-carrier protein] [[cytoplasm]] | several | - | - | -
fatty-acyl-ACP transport | myristoyl-[acyl-carrier protein] [[mitochondrion]] -> myristoyl-[acyl-carrier protein] [[cytoplasm]] | several | - | - | -
fatty-acyl-ACP transport | (Z)-tetradec-7-enoyl-[acyl-carrier protein] [[mitochondrion]] -> (Z)-tetradec-7-enoyl-[acyl-carrier protein] [[cytoplasm]] | several | - | - | -
fatty-acyl-ACP transport | palmitoyl-[acyl-carrier protein] [[mitochondrion]] -> palmitoyl-[acyl-carrier protein] [[cytoplasm]] | several | - | - | -
fatty-acyl-ACP transport | cis-palmitoleoyl-[acyl-carrier protein] [[mitochondrion]] -> cis-palmitoleoyl-[acyl-carrier protein] [[cytoplasm]] | several | - | - | -
fatty-acyl-ACP transport | stearoyl-[acyl-carrier protein] [[mitochondrion]] -> stearoyl-[acyl-carrier protein] [[cytoplasm]] | several | - | - | -
fatty-acyl-ACP transport | cis-vaccenoyl-[acyl-carrier protein] [[mitochondrion]] -> cis-vaccenoyl-[acyl-carrier protein] [[cytoplasm]] | several | - | - | -
fatty-acyl-ACP transport | octadec-9-ynoyl-[acyl-carrier protein] [[mitochondrion]] -> octadec-9-ynoyl-[acyl-carrier protein] [[cytoplasm]] | several | - | - | -
fecosterol transport | fecosterol [[extracellular]] <-> fecosterol [[cytoplasm]] | several | - | - | -
fecosterol transport | fecosterol [[cell envelope]] <-> fecosterol [[cytoplasm]] | several | - | - | -
fecosterol transport | fecosterol [[cytoplasm]] <-> fecosterol [[endoplasmic reticulum]] | several | - | - | -
formate transport | formate [[mitochondrion]] -> formate [[cytoplasm]] | several | - | - | -
formate  dehydrogenase, cytosolic/mitochondrial | formate [[cytoplasm]] + ubiquinone-6 [[mitochondrion]] + H+ [[cytoplasm]] -> CO2 [[cytoplasm]] + ubiquinol-6 [[mitochondrion]] | several | - | - | -
formate transport | formate [[extracellular]] <-> formate [[cytoplasm]] | several | - | - | -
formate transport | fumarate [[extracellular]] + H+ [[extracellular]] <-> fumarate [[cytoplasm]] + H+ [[cytoplasm]] | several | - | - | -
GDP transport | GDP [Golgi] [[Golgi]] + H+ [[cytoplasm]] <-> GDP [[cytoplasm]] + H+ [Golgi] [[Golgi]] | several | - | - | -
V-ATPase, Golgi | ATP [Golgi] [[Golgi]] + 2 H+ [Golgi] [[Golgi]] + H2O [Golgi] [[Golgi]] -> ADP [Golgi] [[Golgi]] + phosphate [Golgi] [[Golgi]] + 3 H+ [[cytoplasm]] | several | - | - | -
GDP transport | GDP [[cytoplasm]] <-> GDP [[nucleus]] | several | - | - | -
GDP-alpha-D-mannose transport | GDP-alpha-D-mannose [[cytoplasm]] <-> GDP-alpha-D-mannose [Golgi] [[Golgi]] | several | - | - | -
GDP-mannose antiport | GDP-alpha-D-mannose [[cytoplasm]] + GMP [Golgi] [[Golgi]] -> GDP-alpha-D-mannose [Golgi] [[Golgi]] + GMP [[cytoplasm]] | several | - | - | -
NAD transport | GMP [[cytoplasm]] + NAD [[cytoplasm]] <-> GMP [[mitochondrion]] + NAD [[mitochondrion]] | several | - | - | -
glucose 6-phosphate transport | D-glucose 6-phosphate [[cytoplasm]] <-> D-glucose 6-phosphate [[endoplasmic reticulum]] | several | - | - | -
glutathione transport | glutathione [[extracellular]] -> glutathione [[cytoplasm]] | several | - | - | -
reduced glutathione via ABC system | ATP [[vacuole]] + glutathione [[cytoplasm]] + H2O [[vacuole]] -> ADP [[vacuole]] + glutathione [[vacuole]] + phosphate [[vacuole]] + H+ [[vacuole]] | several | - | - | -
glutathione transport | glutathione [[cytoplasm]] <-> glutathione [[vacuole]] | several | - | - | -
glycero-3-phospho-1-inositol transport | 1-(sn-glycero-3-phospho)-1D-myo-inositol [[extracellular]] <-> 1-(sn-glycero-3-phospho)-1D-myo-inositol [[cytoplasm]] | several | - | - | -
glycero-3-phosphocholine transport | sn-glycero-3-phosphocholine [[extracellular]] <-> sn-glycero-3-phosphocholine [[cytoplasm]] | several | - | - | -
sn-glycero-3-phosphocholine transport | sn-glycero-3-phosphocholine [[cytoplasm]] <-> sn-glycero-3-phosphocholine [[mitochondrion]] | several | - | - | -
glycerol-3-phosphate shuttle | glycerol 3-phosphate [[cytoplasm]] -> glycerol 3-phosphate [[mitochondrion]] | several | - | - | -

Subsystem: Transport